One subsystem of Pseudomonas_aeruginosa_RMI_SEED_model (liaochen1988/Source_code_for_Pseudomonas_Metabolomics_Paper), a genome-scale metabolic model of Pseudomonas aeruginosa: 6 reactions and 7 genes.
The model file names no subsystems; reactions are grouped by the subsystem or pathway that their identifiers have in BiGG, VMH, KEGG or MetaCyc, so a group may be only a fragment of its pathway.

- Glucose-1-phosphate + TTP ⇌ PPi + dTDPglucose in the cytosol_0. dTTP:alpha-D-glucose-1-phosphate thymidylyltransferase (EC 2.7.7.24), encoded by fig|287.6626.peg.6077.
- dTDPglucose → H2O + dTDP-4-oxo-6-deoxy-D-glucose in the cytosol_0. dTDPglucose 4,6-hydro-lyase (EC 4.2.1.46), encoded by fig|287.6626.peg.6075.
- dTDP-4-oxo-6-deoxy-D-glucose ⇌ dTDP-4-oxo-L-rhamnose in the cytosol_0. dTDP-4-dehydro-6-deoxy-D-glucose 3,5-epimerase (EC 5.1.3.13), encoded by fig|287.6626.peg.6078.
- NADP + dTDP-rhamnose ⇌ NADPH + H+ + dTDP-4-oxo-L-rhamnose in the cytosol_0. dTDP-6-deoxy-L-mannose:NADP+ 4-oxidoreductase (EC 1.1.1.133), encoded by (fig|287.6626.peg.969 or fig|287.6626.peg.6076) or (fig|287.6626.peg.6076 or fig|287.6626.peg.969).
- H2O + Inositol 3-phosphate → Phosphate + L-Inositol in the cytosol_0. 1D myo Inositol 3 phosphate phosphohydrolase (EC 3.1.3.25), encoded by fig|287.6626.peg.1230.
- ATP + D-Glucose ⇌ ADP + H+ + D-glucose-6-phosphate in the cytosol_0. ATP:D-glucose 6-phosphotransferase (EC 2.7.1.1, 2.7.1.2), encoded by fig|287.6626.peg.1943.

Subsystem: Streptomycin biosynthesis